One subsystem of Skeletal Muscle ['T1(81358)'] (ACabbia/tissueModels-distance), a genome-scale metabolic model of an organism or community that the file does not name: 92 reactions and 44 genes.
The model file names no subsystems; reactions are grouped by the subsystem or pathway that their identifiers have in BiGG, VMH, KEGG or MetaCyc, so a group may be only a fragment of its pathway.

- 5(S)-HPETE(1-) -> H2O + leukotriene A4(1-) in the cytoplasm. Arachidonate 5-lipoxygenase (EC 1.13.11.34), encoded by HGNC:435.
- H2O + leukotriene A4(1-) -> leukotriene B4(1-) in the cytoplasm. Leukotriene A-4 hydrolase (EC 3.3.2.6), encoded by HGNC:6710.
- leukotriene B4(1-) + NAD(1-) <-> 12-dehydro-leukotriene B4 + H+ + NADH(2-) in the cytoplasm. RE3010, encoded by HGNC:1548 or HGNC:1549.
- glutathionate(1-) + leukotriene A4(1-) -> leukotriene C4(2-) in the endoplasmic reticulum. Leukotriene C4 synthase (EC 4.4.1.20), encoded by HGNC:6719 or HGNC:7063 or HGNC:7064.
- H2O + leukotriene C4(2-) <-> L-glutamate(1-) + leukotriene D4 in the endoplasmic reticulum. Gamma-glutamyltransferase 5 (EC 3.4.19.14), encoded by HGNC:4260.
- 20-hydroxy-leukotriene B4(1-) + NADPH(4-) + 1.5 dioxygen -> 2 H2O + 20-hydroxy-20-oxoleukotriene B4(2-) + NADP(3-) in the endoplasmic reticulum. cytochrome p450 leukotriene B4, no gene assigned.
- 20-oxoleukotriene B4 + H2O + NAD(1-) <-> 2 H+ + 20-hydroxy-20-oxoleukotriene B4(2-) + NADH(2-) in the endoplasmic reticulum. RE3012, encoded by HGNC:403 or HGNC:405.
- ATP(4-) + coenzyme A(4-) + 20-hydroxy-20-oxoleukotriene B4(2-) <-> 20-CoA-20-oxo-leukotriene B4 + AMP(2-) + diphosphate(3-) in the endoplasmic reticulum. RE3562, encoded by HGNC:10996 or HGNC:16496 or HGNC:16526 or HGNC:3569 or HGNC:3570 or HGNC:3571.
- 6,7-dihydro-5-oxo-12-epi-leukotriene B + ATP(4-) + coenzyme A(4-) <-> 5-oxo-12(R)-hydroxy-eicosa-8E,10E,14Z-trienoyl-CoA + AMP(2-) + diphosphate(3-) in the endoplasmic reticulum. RE3335, encoded by HGNC:10996 or HGNC:16496 or HGNC:16526 or HGNC:3569 or HGNC:3570 or HGNC:3571.
- 6,7-dihydro-5-oxo-12-epi-leukotriene B + ATP(4-) + coenzyme A(4-) <-> 5-oxo-12(S)-hydroxy-eicosa-8E,10E,14Z-trienoyl-CoA + AMP(2-) + diphosphate(3-) in the endoplasmic reticulum. RE3345, encoded by HGNC:10996 or HGNC:16496 or HGNC:16526 or HGNC:3569 or HGNC:3570 or HGNC:3571.
- 10,11-dihydro-12-epi-leukotriene B4 + ATP(4-) + coenzyme A(4-) <-> 10,11-dihydro-LTB4-CoA + AMP(2-) + diphosphate(3-) in the endoplasmic reticulum. RE3446, encoded by HGNC:10996 or HGNC:16496 or HGNC:16526 or HGNC:3569 or HGNC:3570 or HGNC:3571.
- 20-hydroxy-leukotriene B4(1-) + NAD(1-) <-> 20-oxoleukotriene B4 + H+ + NADH(2-) in the endoplasmic reticulum. RE3011, no gene assigned.
- prostaglandin H2(1-) <-> prostaglandin D2(1-) in the cytoplasm. Prostaglandin-H2 D-isomerase [Precursor] (EC 5.3.99.2), encoded by HGNC:17890 or HGNC:9592.
- prostaglandin H2(1-) <-> prostaglandin D2(1-) in the endoplasmic reticulum. Prostaglandin-H2 D-isomerase [Precursor] (EC 5.3.99.2), encoded by HGNC:17890 or HGNC:9592.
- prostaglandin H2(1-) <-> prostaglandin I2(1-) in the endoplasmic reticulum. Prostaglandin I2 synthase (EC 5.3.99.4), encoded by HGNC:9603.
- 12-dehydro-leukotriene B4 + glutathionate(1-) <-> 12-oxo-c-LTB3 in the endoplasmic reticulum. RE1818, encoded by HGNC:7061 or HGNC:7063 or HGNC:7064.
- 1-lyso-2-arachidonoyl-phosphatidate + H2O <-> 2-arachidonoylglycerol + phosphate in the cytoplasm. RE2051, encoded by HGNC:9228 or HGNC:9229.
- 1-lyso-2-arachidonoyl-phosphatidate + H2O <-> 2-arachidonoylglycerol + phosphate in the Golgi apparatus. RE2051, encoded by HGNC:9229.
- 1-lyso-2-arachidonoyl-phosphatidate + H2O <-> 2-arachidonoylglycerol + phosphate in the endoplasmic reticulum. RE2051, encoded by HGNC:9229.
- acetyl-CoA(4-) + leukotriene E4(1-) <-> N-acetyl-leukotriene E4 + coenzyme A(4-) + H+ in the nucleus. RE2360, encoded by HGNC:18704.
- leukotriene B4(1-) + NAD(1-) <-> 12-dehydro-leukotriene B4 + H+ + NADH(2-) in the mitochondrion. RE3010, encoded by HGNC:16985.
- 12-dehydro-leukotriene B4 + glutathionate(1-) <-> 12-oxo-c-LTB3 in the mitochondrion. RE1818, encoded by HGNC:16906 or HGNC:4643 or HGNC:7061.
- 12-oxo-c-LTB3 + H+ + NADPH(4-) <-> 10,11-dihydro-12R-hydroxy-leukotriene C4 + NADP(3-) in the mitochondrion. RE1819, encoded by HGNC:16985.
- 6E-12-epi-leukotriene B4 + NADP(3-) <-> 5-oxo-6E-12-epi-leukotriene B4 + H+ + NADPH(4-) in the mitochondrion. RE3307, encoded by HGNC:16985.
- 10,11-dihydro-12-oxo-LTB4 + H+ + NADPH(4-) <-> 10,11-dihydro-12-epi-leukotriene B4 + NADP(3-) in the mitochondrion. RE3432, encoded by HGNC:16985.
- 10,11-dihydro-12-epi-leukotriene B4 + ATP(4-) + coenzyme A(4-) <-> 10,11-dihydro-LTB4-CoA + AMP(2-) + diphosphate(3-) in the mitochondrion. RE3446, encoded by HGNC:16496 or HGNC:16526 or HGNC:3569 or HGNC:3570 or HGNC:3571.
- 6,7-dihydro-5-oxo-12-epi-leukotriene B + ATP(4-) + coenzyme A(4-) <-> 5-oxo-12(R)-hydroxy-eicosa-8E,10E,14Z-trienoyl-CoA + AMP(2-) + diphosphate(3-) in the mitochondrion. RE3335, encoded by HGNC:16496 or HGNC:16526 or HGNC:3569 or HGNC:3570 or HGNC:3571.
- 6,7-dihydro-5-oxo-12-epi-leukotriene B + ATP(4-) + coenzyme A(4-) <-> 5-oxo-12(S)-hydroxy-eicosa-8E,10E,14Z-trienoyl-CoA + AMP(2-) + diphosphate(3-) in the mitochondrion. RE3345, encoded by HGNC:16496 or HGNC:16526 or HGNC:3569 or HGNC:3570 or HGNC:3571.
- ATP(4-) + coenzyme A(4-) + 20-hydroxy-20-oxoleukotriene B4(2-) <-> 20-CoA-20-oxo-leukotriene B4 + AMP(2-) + diphosphate(3-) in the mitochondrion. RE3562, encoded by HGNC:16496 or HGNC:16526 or HGNC:3569 or HGNC:3570 or HGNC:3571.
- 12-oxo-20-carboxy-leukotriene B4 + H+ + NADPH(4-) <-> 12-oxo-10,11-dihydro-20-COOH-LTB4 + NADP(3-) in the mitochondrion. RE3596, encoded by HGNC:16985.
- H+ + 20-hydroxy-20-oxoleukotriene B4(2-) + NADPH(4-) <-> 20-COOH-10,11-dihydro-LTB4 + NADP(3-) in the mitochondrion. RE3597, encoded by HGNC:16985.
- 20-hydroxy-leukotriene B4(1-) + NAD(1-) <-> 20-oxoleukotriene B4 + H+ + NADH(2-) in the mitochondrion. RE3011, encoded by HGNC:16354.
- 20-oxoleukotriene B4 + H2O + NAD(1-) <-> 2 H+ + 20-hydroxy-20-oxoleukotriene B4(2-) + NADH(2-) in the mitochondrion. RE3012, encoded by HGNC:404 or HGNC:407 or HGNC:877.
- 3(S),12(R)-dihydroxy-5-oxo-eicosa-8E,10E,14Z-trienoyl-CoA + NAD(1-) <-> 3,5-dioxo-12(R)-hydroxy-eicosa-8E,10E,14Z-trienoyl-CoA + H+ + NADH(2-) in the mitochondrion. RE3338, encoded by HGNC:3247 or HGNC:4799 or HGNC:4800 or HGNC:5213.
- 3,5-dioxo-12(R)-hydroxy-eicosa-8E,10E,14Z-trienoyl-CoA + coenzyme A(4-) <-> 3-oxo-10(R)-hydroxy-octadeca-6E,8E,12Z-trienoyl-CoA + acetyl-CoA(4-) in the mitochondrion. RE3336, encoded by HGNC:4801 or HGNC:4803 or HGNC:83.
- 3-oxo-10(R)-hydroxy-octadeca-6E,8E,12Z-trienoyl-CoA + H2O <-> 3-oxo-10(R)-hydroxy-octadeca-6E,8E,12Z-trienoate + coenzyme A(4-) + H+ in the mitochondrion. RE3339, encoded by HGNC:18431 or HGNC:24157.
- 3,5-dioxo-12(S)-hydroxy-eicosa-8E,10E,14Z-trienoyl-CoA + coenzyme A(4-) <-> 3-oxo-10(S)-hydroxy-octadeca-6E,8E,12Z-trienoyl-CoA + acetyl-CoA(4-) in the mitochondrion. RE3342, encoded by HGNC:4801 or HGNC:4803 or HGNC:83.
- 3-oxo-10(S)-hydroxy-octadeca-6E,8E,12Z-trienoyl-CoA + H2O <-> 3-oxo-10(S)-hydroxy-octadeca-6E,8E,12Z-trienoate + coenzyme A(4-) + H+ in the mitochondrion. RE3343, encoded by HGNC:18431 or HGNC:24157.
- 3-oxo-5(S),12(R)-dihydroxy-eicosa-8-trans-6,14-cis-trienoyl-CoA + coenzyme A(4-) <-> 3(S),10(R)-OH-octadeca-6-trans-4,12-cis-trienoyl-CoA + acetyl-CoA(4-) in the mitochondrion. RE3443, encoded by HGNC:4801 or HGNC:4803 or HGNC:83.
- 3(S),10(R)-OH-octadeca-6-trans-4,12-cis-trienoyl-CoA + H2O <-> 3(S),10(R)-OH-octadeca-6-trans-4,12-cis-trienoate + coenzyme A(4-) + H+ in the mitochondrion. RE3444, encoded by HGNC:18431 or HGNC:24157.
- 18,20-dioxo-20-CoA-leukotriene B4 + coenzyme A(4-) <-> 18-CoA-18-oxo-dinorleukotriene B4 + acetyl-CoA(4-) in the mitochondrion. RE3559, encoded by HGNC:4801 or HGNC:4803 or HGNC:83.
- 18-CoA-18-oxo-dinorleukotriene B4 + H2O <-> omega-carboxy-trinor-leukotriene B4 + coenzyme A(4-) + H+ in the mitochondrion. RE3560, encoded by HGNC:18431 or HGNC:24157.
- 3(S),12(S)-dihydroxy-5-oxo-eicosa-8E,10E,14Z-trienoyl-CoA + NAD(1-) <-> 3,5-dioxo-12(S)-hydroxy-eicosa-8E,10E,14Z-trienoyl-CoA + H+ + NADH(2-) in the mitochondrion. RE3340, encoded by HGNC:3247 or HGNC:4799 or HGNC:4800 or HGNC:5213.
- 3(S),5(S),12(R)-trihydroxy-eicosa-8-trans-6,14-cis-trienoyl-CoA + NAD(1-) <-> 3-oxo-5(S),12(R)-dihydroxy-eicosa-8-trans-6,14-cis-trienoyl-CoA + H+ + NADH(2-) in the mitochondrion. RE3448, encoded by HGNC:3247 or HGNC:4799 or HGNC:4800 or HGNC:5213.
- 20-CoA-20-oxo-18R-hydroxyleucotriene B4 + NAD(1-) <-> 18,20-dioxo-20-CoA-leukotriene B4 + H+ + NADH(2-) in the mitochondrion. RE3564, encoded by HGNC:3247 or HGNC:4799 or HGNC:4800 or HGNC:5213.
- 6,7-dihydro-5-oxo-12-epi-leukotriene B + ATP(4-) + coenzyme A(4-) <-> 5-oxo-12(R)-hydroxy-eicosa-8E,10E,14Z-trienoyl-CoA + AMP(2-) + diphosphate(3-) in the peroxisome. RE3335, encoded by HGNC:10996 or HGNC:16496 or HGNC:16526 or HGNC:3569 or HGNC:3570 or HGNC:3571.
- 6,7-dihydro-5-oxo-12-epi-leukotriene B + ATP(4-) + coenzyme A(4-) <-> 5-oxo-12(S)-hydroxy-eicosa-8E,10E,14Z-trienoyl-CoA + AMP(2-) + diphosphate(3-) in the peroxisome. RE3345, encoded by HGNC:10996 or HGNC:16496 or HGNC:16526 or HGNC:3569 or HGNC:3570 or HGNC:3571.
- 10,11-dihydro-12-epi-leukotriene B4 + ATP(4-) + coenzyme A(4-) <-> 10,11-dihydro-LTB4-CoA + AMP(2-) + diphosphate(3-) in the peroxisome. RE3446, encoded by HGNC:10996 or HGNC:16496 or HGNC:16526 or HGNC:3569 or HGNC:3570 or HGNC:3571.
- ATP(4-) + coenzyme A(4-) + 20-hydroxy-20-oxoleukotriene B4(2-) <-> 20-CoA-20-oxo-leukotriene B4 + AMP(2-) + diphosphate(3-) in the peroxisome. RE3562, encoded by HGNC:10996 or HGNC:16496 or HGNC:16526 or HGNC:3569 or HGNC:3570 or HGNC:3571.
- 20-COOH-leukotriene E4 + ATP(4-) + coenzyme A(4-) <-> CoA-20-COOH-LTE4 + AMP(2-) + diphosphate(3-) in the peroxisome. RE3577, encoded by HGNC:10996 or HGNC:16496 or HGNC:16526 or HGNC:3569 or HGNC:3570 or HGNC:3571.
- 5-oxo-12(R)-hydroxy-eicosa-2E,8E,10E,14Z-tetraenoyl-CoA + H2O <-> 3(S),12(R)-dihydroxy-5-oxo-eicosa-8E,10E,14Z-trienoyl-CoA in the mitochondrion. RE3337, encoded by HGNC:3151 or HGNC:3247 or HGNC:4801 or HGNC:4803.
- 5-oxo-12(S)-hydroxy-eicosa-2E,8E,10E,14Z-tetraenoyl-CoA + H2O <-> 3(S),12(S)-dihydroxy-5-oxo-eicosa-8E,10E,14Z-trienoyl-CoA in the mitochondrion. RE3344, encoded by HGNC:3151 or HGNC:3247 or HGNC:4801 or HGNC:4803.
- 5(S),12(R)-dihydroxy-eicosa-2,8-trans-6,14-cis-tetraenoyl-CoA + H2O <-> 3(S),5(S),12(R)-trihydroxy-eicosa-8-trans-6,14-cis-trienoyl-CoA in the mitochondrion. RE3447, encoded by HGNC:3151 or HGNC:3247 or HGNC:4801 or HGNC:4803.
- PGH3 + H+ <-> prostaglandin E3 in the nucleus. RE3496, encoded by HGNC:16049.
- 5(S),6(S)-epoxy-15(R)-HEPE + H2O <-> 15-epi-lipoxin B5 in the endoplasmic reticulum. RE3500, encoded by HGNC:3401.
- 9-deoxy-delta12-PGD2 + glutathionate(1-) <-> S-(9-deoxy-delta12-PGD2)-glutathione in the mitochondrion. RE3532, encoded by HGNC:16906 or HGNC:4643 or HGNC:7061.
- 9-deoxy-delta12-PGD2 + glutathionate(1-) <-> S-(9-deoxy-delta12-PGD2)-glutathione in the endoplasmic reticulum. RE3532, encoded by HGNC:7061 or HGNC:7063 or HGNC:7064.
- prostaglandin J2 + glutathionate(1-) <-> S-(PGJ2)-glutathione in the mitochondrion. RE3533, encoded by HGNC:16906 or HGNC:4643 or HGNC:7061.
- prostaglandin J2 + glutathionate(1-) <-> S-(PGJ2)-glutathione in the endoplasmic reticulum. RE3533, encoded by HGNC:7061 or HGNC:7063 or HGNC:7064.
- delta12-Prostaglandin J2 + glutathionate(1-) <-> S-(9-deoxy-delta9,12-PGD2)-glutathione in the mitochondrion. RE3534, encoded by HGNC:16906 or HGNC:4643 or HGNC:7061.
- delta12-Prostaglandin J2 + glutathionate(1-) <-> S-(9-deoxy-delta9,12-PGD2)-glutathione in the endoplasmic reticulum. RE3534, encoded by HGNC:7061 or HGNC:7063 or HGNC:7064.
- prostaglandin A2 + glutathionate(1-) <-> S-(PGA2)-glutathione + H+ in the mitochondrion. RE3554, encoded by HGNC:16906 or HGNC:4643 or HGNC:7061.
- prostaglandin A2 + glutathionate(1-) <-> S-(PGA2)-glutathione + H+ in the endoplasmic reticulum. RE3554, encoded by HGNC:7061 or HGNC:7063 or HGNC:7064.
- prostaglandin A1(1-) + glutathionate(1-) <-> S-(PGA1)-glutathione in the mitochondrion. RE3557, encoded by HGNC:16906 or HGNC:4643 or HGNC:7061.
- prostaglandin A1(1-) + glutathionate(1-) <-> S-(PGA1)-glutathione in the endoplasmic reticulum. RE3557, encoded by HGNC:7061 or HGNC:7063 or HGNC:7064.
- 18E-20-oxo-20-CoA-LTB4 + H2O <-> 20-CoA-20-oxo-18R-hydroxyleucotriene B4 in the mitochondrion. RE3563, encoded by HGNC:3151 or HGNC:3247 or HGNC:4801 or HGNC:4803.
- CoA-20-COOH-18-oxo-LTE4 + coenzyme A(4-) <-> CoA-omega-COOH-dinor-LTE4 + acetyl-CoA(4-) in the peroxisome. RE3575, encoded by HGNC:82.
- 3,5-dioxo-12(R)-hydroxy-eicosa-8E,10E,14Z-trienoyl-CoA + coenzyme A(4-) <-> 3-oxo-10(R)-hydroxy-octadeca-6E,8E,12Z-trienoyl-CoA + acetyl-CoA(4-) in the peroxisome. RE3336, encoded by HGNC:82.
- 3,5-dioxo-12(S)-hydroxy-eicosa-8E,10E,14Z-trienoyl-CoA + coenzyme A(4-) <-> 3-oxo-10(S)-hydroxy-octadeca-6E,8E,12Z-trienoyl-CoA + acetyl-CoA(4-) in the peroxisome. RE3342, encoded by HGNC:82.
- 3-oxo-5(S),12(R)-dihydroxy-eicosa-8-trans-6,14-cis-trienoyl-CoA + coenzyme A(4-) <-> 3(S),10(R)-OH-octadeca-6-trans-4,12-cis-trienoyl-CoA + acetyl-CoA(4-) in the peroxisome. RE3443, encoded by HGNC:82.
- 18,20-dioxo-20-CoA-leukotriene B4 + coenzyme A(4-) <-> 18-CoA-18-oxo-dinorleukotriene B4 + acetyl-CoA(4-) in the peroxisome. RE3559, encoded by HGNC:82.
- 12-dehydro-leukotriene B4 + glutathionate(1-) <-> 12-oxo-c-LTB3 in the peroxisome. RE1818, encoded by HGNC:16906.
- 12-oxo-c-LTB3 + H+ + NADPH(4-) <-> 10,11-dihydro-12R-hydroxy-leukotriene C4 + NADP(3-) in the peroxisome. RE1819, encoded by HGNC:16985.
- 6E-12-epi-leukotriene B4 + NADP(3-) <-> 5-oxo-6E-12-epi-leukotriene B4 + H+ + NADPH(4-) in the peroxisome. RE3307, encoded by HGNC:16985.
- 10,11-dihydro-12-oxo-LTB4 + H+ + NADPH(4-) <-> 10,11-dihydro-12-epi-leukotriene B4 + NADP(3-) in the peroxisome. RE3432, encoded by HGNC:16985.
- 5-HEPE + NADP(3-) <-> 5-oxo-EPE + H+ + NADPH(4-) in the peroxisome. RE3502, encoded by HGNC:16985.
- CoA-18-COOH-16E-dinor-LTE5 + H+ + NADPH(4-) <-> CoA-18-COOH-15E-dinor-LTE4 + NADP(3-) in the peroxisome. RE3581, encoded by HGNC:2754.
- 12-oxo-20-carboxy-leukotriene B4 + H+ + NADPH(4-) <-> 12-oxo-10,11-dihydro-20-COOH-LTB4 + NADP(3-) in the peroxisome. RE3596, encoded by HGNC:16985.
- H+ + 20-hydroxy-20-oxoleukotriene B4(2-) + NADPH(4-) <-> 20-COOH-10,11-dihydro-LTB4 + NADP(3-) in the peroxisome. RE3597, encoded by HGNC:16985.
- 12-oxo-c-LTB3 + H+ + NADPH(4-) <-> 10,11-dihydro-12R-hydroxy-leukotriene C4 + NADP(3-) in the cytoplasm. RE1819, encoded by HGNC:1548 or HGNC:1549.
- 6-trans-leukotriene B4 + NADP(3-) <-> 5-oxo-6-trans-leukotriene B4 + H+ + NADPH(4-) in the cytoplasm. RE3307, encoded by HGNC:1548 or HGNC:1549.
- 10,11-dihydro-12-oxo-LTB4 + H+ + NADPH(4-) <-> 10,11-dihydro-leukotriene B4 + NADP(3-) in the cytoplasm. RE3432, encoded by HGNC:1548 or HGNC:1549.
- 5-HEPE + NADP(3-) <-> 5-oxo-EPE + H+ + NADPH(4-) in the cytoplasm. RE3502, encoded by HGNC:1548 or HGNC:1549.
- 12-oxo-20-carboxy-leukotriene B4 + H+ + NADPH(4-) <-> 12-oxo-10,11-dihydro-20-COOH-LTB4 + NADP(3-) in the cytoplasm. RE3596, encoded by HGNC:1548 or HGNC:1549.
- H+ + 20-hydroxy-20-oxoleukotriene B4(2-) + NADPH(4-) <-> 20-COOH-10,11-dihydro-LTB4 + NADP(3-) in the cytoplasm. RE3597, encoded by HGNC:1548 or HGNC:1549.
- leukotriene B4(1-) + NAD(1-) <-> 12-dehydro-leukotriene B4 + H+ + NADH(2-) in the peroxisome. RE3010, encoded by HGNC:16985.
- 3(S),12(R)-dihydroxy-5-oxo-eicosa-8E,10E,14Z-trienoyl-CoA + NAD(1-) <-> 3,5-dioxo-12(R)-hydroxy-eicosa-8E,10E,14Z-trienoyl-CoA + H+ + NADH(2-) in the peroxisome. RE3338, encoded by HGNC:3247 or HGNC:5213.
- 3(S),12(S)-dihydroxy-5-oxo-eicosa-8E,10E,14Z-trienoyl-CoA + NAD(1-) <-> 3,5-dioxo-12(S)-hydroxy-eicosa-8E,10E,14Z-trienoyl-CoA + H+ + NADH(2-) in the peroxisome. RE3340, encoded by HGNC:3247 or HGNC:5213.
- 3(S),5(S),12(R)-trihydroxy-eicosa-8-trans-6,14-cis-trienoyl-CoA + NAD(1-) <-> 3-oxo-5(S),12(R)-dihydroxy-eicosa-8-trans-6,14-cis-trienoyl-CoA + H+ + NADH(2-) in the peroxisome. RE3448, encoded by HGNC:3247 or HGNC:5213.
- 20-CoA-20-oxo-18R-hydroxyleucotriene B4 + NAD(1-) <-> 18,20-dioxo-20-CoA-leukotriene B4 + H+ + NADH(2-) in the peroxisome. RE3564, encoded by HGNC:3247 or HGNC:5213.
- CoA-20-COOH-18-oxo-LTE4 + H+ + NADH(2-) <-> 18(R)-hydroxy-20-oxo-20-CoA-LTE4 + NAD(1-) in the peroxisome. RE3572, encoded by HGNC:3247 or HGNC:5213.
- 16,18-oxo-18-CoA-dinor-LTE4 + H+ + NADH(2-) <-> 16(S)-hydroxy-18-oxo-18-CoA-LTE4 + NAD(1-) in the peroxisome. RE3573, encoded by HGNC:3247 or HGNC:5213.

Subsystem: EICOSANOID METABOLISM